S_typhimurium_LT2 (behzadk/ParaGEM): Purine and Pyrimidine Biosynthesis
Organism: an organism or community that the file does not name
25 reactions and 26 genes.
The model file names no subsystems; reactions are grouped by the subsystem or pathway that their identifiers have in BiGG, VMH, KEGG or MetaCyc, so a group may be only a fragment of its pathway.

- 5-amino-1-(5-phospho-D-ribosyl)imidazole-4-carboxylate <=> 5-phosphoribosyl-5-carboxyaminoimidazole in the cytosol. Phosphoribosylaminoimidazole carboxylase (mutase rxn) (EC 5.4.99.18), encoded by AAL19488_1.
- L-Aspartate + Carbamoyl phosphate => N-Carbamoyl-L-aspartate + H+ + Phosphate in the cytosol. Aspartate carbamoyltransferase (EC 2.1.3.2), encoded by AAL23279_1 or (AAL23278_1 and AAL23279_1).
- (S)-Dihydroorotate + H2O <=> N-Carbamoyl-L-aspartate + H+ in the cytosol. Dihydroorotase (EC 3.5.2.3), encoded by AAL20093_1 or AAL23233_1 or AAL23330_1.
- ATP + L-Glutamine + H2O + UTP => ADP + CTP + L-Glutamate + 2 H+ + Phosphate in the cytosol. CTP synthase (glutamine) (EC 6.3.4.2), encoded by AAL21833_1.
- (S)-Dihydroorotate + Ubiquinone-8 => Orotate + Ubiquinol-8 in the cytosol. Dihydoorotic acid dehydrogenase (quinone8), encoded by AAL19991_1.
- Orotidine 5'-phosphate + Diphosphate <=> Orotate + 5-Phospho-alpha-D-ribose 1-diphosphate in the cytosol. Orotate phosphoribosyltransferase (EC 2.4.2.10), encoded by AAL22592_1.
- L-Glutamine + H2O + 5-Phospho-alpha-D-ribose 1-diphosphate => L-Glutamate + Diphosphate + 5-Phospho-beta-D-ribosylamine in the cytosol. Glutamine phosphoribosyldiphosphate amidotransferase (EC 2.4.2.14), encoded by AAL21263_1.
- ATP + Glycine + 5-Phospho-beta-D-ribosylamine <=> ADP + N1-(5-Phospho-D-ribosyl)glycinamide + H+ + Phosphate in the cytosol. Phosphoribosylglycinamide synthase (EC 6.3.4.13), encoded by AAL23003_1.
- 10-Formyltetrahydrofolate + N1-(5-Phospho-D-ribosyl)glycinamide <=> N2-Formyl-N1-(5-phospho-D-ribosyl)glycinamide + H+ + 5,6,7,8-Tetrahydrofolate in the cytosol. Phosphoribosylglycinamide formyltransferase (EC 2.1.2.2), encoded by AAL21394_1.
- ATP + N2-Formyl-N1-(5-phospho-D-ribosyl)glycinamide + L-Glutamine + H2O => ADP + 2-(Formamido)-N1-(5-phospho-D-ribosyl)acetamidine + L-Glutamate + H+ + Phosphate in the cytosol. Phosphoribosylformylglycinamidine synthase (EC 6.3.5.3), encoded by AAL21459_1 or AAL22141_1.
- ATP + 2-(Formamido)-N1-(5-phospho-D-ribosyl)acetamidine => ADP + 5-amino-1-(5-phospho-D-ribosyl)imidazole + 2 H+ + Phosphate in the cytosol. Phosphoribosylaminoimidazole synthase (EC 6.3.3.1), encoded by AAL21393_1.
- 5-amino-1-(5-phospho-D-ribosyl)imidazole + ATP + Bicarbonate => 5-phosphoribosyl-5-carboxyaminoimidazole + ADP + H+ + Phosphate in the cytosol. Phosphoribosylaminoimidazole carboxylase (EC 6.3.4.18), encoded by AAL19487_1.
- 10-Formyltetrahydrofolate + 5-Amino-1-(5-Phospho-D-ribosyl)imidazole-4-carboxamide <=> 5-Formamido-1-(5-phospho-D-ribosyl)imidazole-4-carboxamide + 5,6,7,8-Tetrahydrofolate in the cytosol. Phosphoribosylaminoimidazolecarboxamide formyltransferase (EC 2.1.2.3), encoded by AAL23004_1.
- H2O + IMP <=> 5-Formamido-1-(5-phospho-D-ribosyl)imidazole-4-carboxamide in the cytosol. IMP cyclohydrolase (EC 3.5.4.10), encoded by AAL23004_1.
- ATP + Formate + N1-(5-Phospho-D-ribosyl)glycinamide => ADP + N2-Formyl-N1-(5-phospho-D-ribosyl)glycinamide + H+ + Phosphate in the cytosol. GAR transformylase-T (EC 2.1.2.-), encoded by AAL20799_1.
- (S)-Dihydroorotate + Menaquinone 8 => Menaquinol 8 + Orotate in the cytosol. Dihydroorotic acid (menaquinone-8), encoded by AAL19991_1.
- H+ + Orotidine 5'-phosphate => CO2 + UMP in the cytosol. Orotidine-5'-phosphate decarboxylase (EC 4.1.1.23), encoded by AAL20625_1.
- 5-amino-1-(5-phospho-D-ribosyl)imidazole-4-carboxylate + L-Aspartate + ATP => (S)-2-[5-Amino-1-(5-phospho-D-ribosyl)imidazole-4-carboxamido]succinate + ADP + H+ + Phosphate in the cytosol. Phosphoribosylaminoimidazolesuccinocarboxamide synthase (EC 6.3.2.6), encoded by AAL21381_1.
- (S)-2-[5-Amino-1-(5-phospho-D-ribosyl)imidazole-4-carboxamido]succinate <=> 5-Amino-1-(5-Phospho-D-ribosyl)imidazole-4-carboxamide + Fumarate in the cytosol. Adenylosuccinate lyase (EC 4.3.2.2), encoded by AAL20161_1.
- N6-(1,2-Dicarboxyethyl)-AMP <=> AMP + Fumarate in the cytosol. Adenylsuccinate lyase (EC 4.3.2.2), encoded by AAL20161_1.
- L-Aspartate + GTP + IMP => N6-(1,2-Dicarboxyethyl)-AMP + GDP + 2 H+ + Phosphate in the cytosol. Adenylosuccinate synthase (EC 6.3.4.4), encoded by AAL23186_1.
- GMP + 2 H+ + NADPH => IMP + NADP+ + Ammonium in the cytosol. GMP reductase (EC 1.7.1.7), encoded by AAL19105_1.
- H2O + IMP + NAD+ => H+ + NADH + Xanthosine 5'-phosphate in the cytosol. IMP dehydrogenase (EC 1.1.1.205), encoded by AAL21405_1.
- ATP + Ammonium + Xanthosine 5'-phosphate => AMP + GMP + 2 H+ + Diphosphate in the cytosol. GMP synthase (EC 6.3.5.2), encoded by AAL21331_1.
- ATP + L-Glutamine + H2O + Xanthosine 5'-phosphate => AMP + L-Glutamate + GMP + 2 H+ + Diphosphate in the cytosol. GMP synthase (EC 6.3.5.2), encoded by AAL21331_1 or AAL21404_1.

Genes: AAL20161_1, AAL23186_1, AAL23004_1, AAL19487_1, AAL19488_1, AAL23279_1, AAL23278_1, AAL21833_1, AAL19991_1, AAL20093_1, AAL23233_1, AAL23330_1, AAL21394_1, AAL20799_1, AAL21263_1, AAL19105_1, AAL21331_1, AAL21404_1, AAL21405_1, AAL20625_1, AAL22592_1, AAL23003_1, AAL21393_1, AAL21381_1, AAL21459_1, AAL22141_1